# Metabolic pathways - Clavelina lepadiformis (light-bulb sea squirt) (part 6 of 7)
KEGG pathway clep01100
Organism: Clavelina lepadiformis (light-bulb sea squirt) (Eukaryotes > Animals > other Chordates > Tunicates)
Projected from a reference pathway through KEGG orthologs, so not all of it need apply to this organism.
Only part of this genome's gene assignments is listed here.

Further reactions
- CDP-diacylglycerol <=> Phosphatidylglycerophosphate. CDP-diacylglycerol + sn-Glycerol 3-phosphate <=> CMP + Phosphatidylglycerophosphate (R01801, EC 2.7.8.5). Catalysed by CDP-diacylglycerol---glycerol-3-phosphate 3-phosphatidyltransferase: 143460916.
- CDP-diacylglycerol + Phosphatidylglycerol <=> Cardiolipin. Phosphatidylglycerol + CDP-diacylglycerol <=> Cardiolipin + CMP (R02030, EC 2.7.8.41). Catalysed by cardiolipin synthase (CMP-forming): 143461918.
- D-Glucose 6-phosphate <=> D-Fructose 6-phosphate (R00771, EC 5.3.1.9). Catalysed by glucose-6-phosphate isomerase: 143468196.
- D-Ornithine <=> 5-Amino-2-oxopentanoic acid. D-Ornithine + H2O + Oxygen <=> 5-Amino-2-oxopentanoic acid + Ammonia + Hydrogen peroxide (R02457, EC 1.4.3.3). Catalysed by D-amino-acid oxidase: 143450426.
- Asialo-GM1 <=> GM1b. CMP-N-acetylneuraminate + Asialo-GM1 <=> CMP + GM1b (R05957, EC 2.4.3.2). Catalysed by beta-galactoside alpha-2,3-sialyltransferase (sialyltransferase 4B): 143459875.
- Lactosylceramide <=> Lactosylceramide sulfate. Lactosylceramide sulfate + H2O <=> Lactosylceramide + Sulfate (R12961, EC 3.1.6.8). Catalysed by arylsulfatase A: 143447012.
- Cys-Gly <=> Glycine + L-Cysteine. Cys-Gly + H2O <=> L-Cysteine + Glycine (R00899, EC 3.4.11.1, 3.4.11.2). Catalysed by leucyl aminopeptidase: 143468508; aminopeptidase N: 143469428.
- (5-L-Glutamyl)-L-amino acid <=> 5-Oxoproline. (5-L-Glutamyl)-L-amino acid <=> 5-Oxoproline + L-Amino acid (R03749, EC 4.3.2.9). Catalysed by gamma-glutamylcyclotransferase: 143461924.
- R-S-Cysteinylglycine <=> S-Substituted L-cysteine. R-S-Cysteinylglycine + H2O <=> S-Substituted L-cysteine + Glycine (R04951, EC 3.4.11.1, 3.4.11.2). Catalysed by leucyl aminopeptidase: 143468508; aminopeptidase N: 143469428.
- Glutathione disulfide <=> Glutathione. 2 Glutathione + NADP+ <=> Glutathione disulfide + NADPH + H+ (R00115, EC 1.8.1.7). Catalysed by glutathione reductase (NADPH): 143465831.
- Glutathione disulfide <=> Glutathione. Insulin + 2 Glutathione <=> Reduced insulin + Glutathione disulfide (R02824, EC 1.8.4.2). Catalysed by protein-disulfide reductase (glutathione): 143460807.
- Glutathione disulfide <=> Glutathione. Protein dithiol + Glutathione disulfide <=> Protein disulfide + 2 Glutathione (R03915, EC 1.8.4.2). Catalysed by protein-disulfide reductase (glutathione): 143460807.
- Glutathione disulfide <=> Glutathione. 2 Glutathione + ROOH <=> Glutathione disulfide + H2O + ROH (R12578, EC 1.11.1.27). Catalysed by peroxiredoxin 6: 143469374.
- Dolichyl diphosphate <=> Dolichyl phosphate. Dolichyl diphosphate + H2O <=> Dolichyl phosphate + Orthophosphate (R01004, EC 3.6.1.43). Catalysed by dolichyldiphosphatase: 143469337.
- Pyridoxal <=> Pyridoxal phosphate. Pyridoxal phosphate + H2O <=> Pyridoxal + Orthophosphate (R00173, EC 3.1.3.74). Catalysed by pyridoxal phosphate phosphatase PHOSPHO2: 143460506.
- 4-Hydroxy-2-oxoglutarate <=> Glyoxylate. 4-Hydroxy-2-oxoglutarate <=> Pyruvate + Glyoxylate (R00470, EC 4.1.3.16). Catalysed by 4-hydroxy-2-oxoglutarate aldolase: 143450056.
- L-Asparagine <=> L-Aspartate. ATP + L-Aspartate + L-Glutamine + H2O <=> AMP + Diphosphate + L-Asparagine + L-Glutamate (R00578, EC 6.3.5.4). Catalysed by asparagine synthase (glutamine-hydrolysing): 143466733.
- IDP <=> IMP. IDP + H2O <=> IMP + Orthophosphate (R00961, EC 3.6.1.6). Catalysed by ectonucleoside triphosphate diphosphohydrolase 5/6: 143462704; soluble calcium-activated nucleotidase 1: 143451367.
- ITP <=> IMP. ITP + H2O <=> IMP + Diphosphate (R00720, EC 3.6.1.66). Catalysed by XTP/dITP diphosphohydrolase: 143468113.
- Ethanol <=> Acetaldehyde. Ethanol + NAD+ <=> Acetaldehyde + NADH + H+ (R00754, EC 1.1.1.1). Catalysed by S-(hydroxymethyl)glutathione dehydrogenase / alcohol dehydrogenase: 143460207.
- P1,P4-Bis(5'-uridyl) tetraphosphate <=> UTP. P1,P4-Bis(5'-uridyl) tetraphosphate + H2O <=> UTP + UMP (R00969, EC 3.6.1.17). Catalysed by bis(5'-nucleosidyl)-tetraphosphatase: 143447491.
- D-Ribose <=> D-Ribose 5-phosphate. ATP + D-Ribose <=> ADP + D-Ribose 5-phosphate (R01051, EC 2.7.1.15). Catalysed by ribokinase: 143461813.
- ADP-ribose <=> D-Ribose 5-phosphate. ADP-ribose + H2O <=> AMP + D-Ribose 5-phosphate (R01054, EC 3.6.1.13). Catalysed by ADP-ribose diphosphatase / 8-oxo-dGDP phosphatase / ADP-D-ribose pyrophosphorylase: 143470962; ADP-ribose diphosphatase: 143469245.
- P1,P4-Bis(5'-guanosyl) tetraphosphate <=> GTP. P1,P4-Bis(5'-guanosyl) tetraphosphate + H2O <=> GTP + GMP (R01232, EC 3.6.1.17). Catalysed by bis(5'-nucleosidyl)-tetraphosphatase: 143447491.
- 2-Oxosuccinamate <=> Oxaloacetate. 2-Oxosuccinamate + H2O <=> Oxaloacetate + Ammonia (R00348, EC 3.5.1.3). Catalysed by omega-amidase: 143446995.
- D-Xylose <=> D-Xylonolactone. D-Xylose + NADP+ <=> D-Xylonolactone + NADPH + H+ (R01430, EC 1.1.1.179). Catalysed by dihydrodiol dehydrogenase / D-xylose 1-dehydrogenase (NADP): 143461563.
- D-Xylose <=> Xylitol. Xylitol + NADP+ <=> D-Xylose + NADPH + H+ (R01431, EC 1.1.1.21). Catalysed by aldehyde reductase: 143463035.
- D-Xylose <=> D-Xylulose (R01432, EC 5.3.1.5). Catalysed by xylose isomerase: 143453181.
- Cob(I)alamin <=> Cobamide coenzyme. ATP + Cob(I)alamin <=> Triphosphate + Cobamide coenzyme (R01492, EC 2.5.1.17). Catalysed by cob(I)alamin adenosyltransferase: 143459339.
- Deoxycytidine <=> dCMP. dCMP + H2O <=> Deoxycytidine + Orthophosphate (R01664, EC 3.1.3.89). Catalysed by 5'-deoxynucleotidase: 143445362.
- Pyridoxal <=> Pyridoxamine. Pyridoxamine + H2O + Oxygen <=> Pyridoxal + Ammonia + Hydrogen peroxide (R01710, EC 1.4.3.5). Catalysed by pyridoxamine 5'-phosphate oxidase: 143444919.
- Pyridoxal <=> Pyridoxine. Pyridoxine + Oxygen <=> Pyridoxal + Hydrogen peroxide (R01711, EC 1.4.3.5). Catalysed by pyridoxamine 5'-phosphate oxidase: 143444919.
- (R)-S-Lactoylglutathione <=> (R)-Lactate. (R)-S-Lactoylglutathione + H2O <=> Glutathione + (R)-Lactate (R01736, EC 3.1.2.6). Catalysed by hydroxyacylglutathione hydrolase: 143452266.
- D-Sorbitol <=> alpha-D-Glucose. D-Sorbitol + NADP+ <=> alpha-D-Glucose + NADPH + H+ (R01787, EC 1.1.1.21). Catalysed by aldehyde reductase: 143463035.
- Sedoheptulose <=> Sedoheptulose 7-phosphate. ATP + Sedoheptulose <=> ADP + Sedoheptulose 7-phosphate (R01844, EC 2.7.1.14). Catalysed by sedoheptulokinase: 143445923.
- Imidazole-4-acetaldehyde <=> Imidazole-4-acetate. Imidazole-4-acetaldehyde + NAD+ + H2O <=> Imidazole-4-acetate + NADH + H+ (R04065, EC 1.2.1.3). Catalysed by aldehyde dehydrogenase family 9 member A1: 143469793; aldehyde dehydrogenase family 7 member A1: 143463234.
- 5alpha-Pregnane-3,20-dione <=> Progesterone. 5alpha-Pregnane-3,20-dione + NADP+ <=> Progesterone + NADPH + H+ (R02208, EC 1.3.1.22). Catalysed by 3-oxo-5-alpha-steroid 4-dehydrogenase 2: 143459048; 3-oxo-5-alpha-steroid 4-dehydrogenase 3 / polyprenol reductase: 143458564.
- Arachidonate <=> Phosphatidylcholine. Phosphatidylcholine + H2O <=> 1-Acyl-sn-glycero-3-phosphocholine + Arachidonate (R01317, EC 3.1.1.4). Catalysed by secretory phospholipase A2: 143456509; cytosolic phospholipase A2: 143452001, 143452003, 143452479; calcium-independent phospholipase A2: 143449606.
- Arachidonate <=> 14,15-EET. Arachidonate + Oxygen + NADPH + H+ <=> 14,15-EET + NADP+ + H2O (R07048, EC 1.14.14.1). Catalysed by cytochrome P450 family 2 subfamily J: 143448661, 143462501.
- 14,15-EET <=> 14,15-DHET. 14,15-EET + H2O <=> 14,15-DHET (R07108, EC 3.3.2.10). Catalysed by soluble epoxide hydrolase / lipid-phosphate phosphatase: 143450125.
- Arachidonate <=> 11,12-EET. Arachidonate + Oxygen + NADPH + H+ <=> 11,12-EET + NADP+ + H2O (R07050, EC 1.14.14.1). Catalysed by cytochrome P450 family 2 subfamily J: 143448661, 143462501.
- 11,12-EET <=> 11,12-DHET. 11,12-EET + H2O <=> 11,12-DHET (R07109, EC 3.3.2.10). Catalysed by soluble epoxide hydrolase / lipid-phosphate phosphatase: 143450125.
- Arachidonate <=> 8,9-EET. Arachidonate + Oxygen + NADPH + H+ <=> 8,9-EET + NADP+ + H2O (R07051, EC 1.14.14.1). Catalysed by cytochrome P450 family 2 subfamily J: 143448661, 143462501.
- 8,9-EET <=> 8,9-DHET. 8,9-EET + H2O <=> 8,9-DHET (R07110, EC 3.3.2.10). Catalysed by soluble epoxide hydrolase / lipid-phosphate phosphatase: 143450125.
- Arachidonate <=> 5,6-EET. Arachidonate + Oxygen + NADPH + H+ <=> 5,6-EET + NADP+ + H2O (R07052, EC 1.14.14.1). Catalysed by cytochrome P450 family 2 subfamily J: 143448661, 143462501.
- 5,6-EET <=> 5,6-DHET. 5,6-EET + H2O <=> 5,6-DHET (R07111, EC 3.3.2.10). Catalysed by soluble epoxide hydrolase / lipid-phosphate phosphatase: 143450125.
- Nicotinamide D-ribonucleotide <=> NAD+. NAD+ + H2O <=> AMP + Nicotinamide D-ribonucleotide (R00103, EC 3.6.1.22, 3.6.1.9). Catalysed by ectonucleotide pyrophosphatase/phosphodiesterase family member 1/3: 143444151; NAD+ diphosphatase: 143445119.
- Nicotinamide-beta-riboside <=> Nicotinamide D-ribonucleotide. ATP + Nicotinamide-beta-riboside <=> ADP + Nicotinamide D-ribonucleotide (R02324, EC 2.7.1.22). Catalysed by nicotinamide/nicotinate riboside kinase: 143445443.
- Deoxyuridine <=> dUMP. dUMP + H2O <=> Deoxyuridine + Orthophosphate (R02102, EC 3.1.3.89). Catalysed by 5'-deoxynucleotidase: 143445362.
- Cinnamoyl-CoA <=> trans-Cinnamate. ATP + trans-Cinnamate + CoA <=> AMP + Diphosphate + Cinnamoyl-CoA (R02255, EC 6.2.1.12). Catalysed by 4-coumarate--CoA ligase: 143451885, 143465746, 143465890, 143468259, 143468610, 143468611, 143469450.
- (R)-Lactaldehyde <=> Methylglyoxal. (R)-Lactaldehyde + NAD+ <=> Methylglyoxal + NADH + H+ (R02527, EC 1.1.1.79). Catalysed by glyoxylate/hydroxypyruvate reductase: 143466006.
- (R)-S-Lactoylglutathione <=> Methylglyoxal. (R)-S-Lactoylglutathione <=> Glutathione + Methylglyoxal (R02530, EC 4.4.1.5). Catalysed by lactoylglutathione lyase: 143462749.
- Prostaglandin E2 <=> Prostaglandin H2. Prostaglandin H2 <=> Prostaglandin E2 (R02265, EC 5.3.99.3). Catalysed by microsomal prostaglandin-E synthase 2: 143460486.
- N-Trimethyl-2-aminoethylphosphonate <=> CMP-N-trimethyl-2-aminoethylphosphonate. CTP + N-Trimethyl-2-aminoethylphosphonate <=> Diphosphate + CMP-N-trimethyl-2-aminoethylphosphonate (R02590, EC 2.7.7.15). Catalysed by choline-phosphate cytidylyltransferase: 143446283.
- beta-D-Fructose 6-phosphate <=> alpha-D-Glucose 6-phosphate. alpha-D-Glucose 6-phosphate <=> beta-D-Fructose 6-phosphate (R02740, EC 5.3.1.9). Catalysed by glucose-6-phosphate isomerase: 143468196.
- 2-Deoxy-D-ribose 1-phosphate <=> 2-Deoxy-D-ribose 5-phosphate (R02749, EC 5.4.2.7). Catalysed by phosphoglucomutase / phosphopentomutase: 143447512.
- 2-Deoxy-D-ribose 5-phosphate <=> Deoxyribose. 2-Deoxy-D-ribose 5-phosphate + ADP <=> Deoxyribose + ATP (R02750, EC 2.7.1.15). Catalysed by ribokinase: 143461813.
- P1,P4-Bis(5'-xanthosyl) tetraphosphate <=> XTP. P1,P4-Bis(5'-xanthosyl) tetraphosphate + H2O <=> XTP + Xanthosine 5'-phosphate (R02805, EC 3.6.1.17). Catalysed by bis(5'-nucleosidyl)-tetraphosphatase: 143447491.
- XTP <=> Xanthosine 5'-phosphate. XTP + H2O <=> Xanthosine 5'-phosphate + Diphosphate (R02720, EC 3.6.1.66). Catalysed by XTP/dITP diphosphohydrolase: 143468113.
- Pantetheine <=> Pantetheine 4'-phosphate. ATP + Pantetheine <=> ADP + Pantetheine 4'-phosphate (R02971, EC 2.7.1.33). Catalysed by type II pantothenate kinase: 143458576.
- Leukotriene B4 <=> Leukotriene A4. Leukotriene A4 + H2O <=> Leukotriene B4 (R03057, EC 3.3.2.6). Catalysed by leukotriene-A4 hydrolase: 143459296.
- 3-Mercaptolactate <=> Mercaptopyruvate. 3-Mercaptolactate + NAD+ <=> Mercaptopyruvate + NADH + H+ (R03104, EC 1.1.1.27). Catalysed by L-lactate dehydrogenase: 143469382.
- N-Formyl-L-aspartate <=> L-Aspartate. N-Formyl-L-aspartate + H2O <=> Formate + L-Aspartate (R00526, EC 3.5.1.15). Catalysed by aspartoacylase: 143445722.
- 4-Trimethylammoniobutanal <=> 4-Trimethylammoniobutanoate. 4-Trimethylammoniobutanal + NAD+ + H2O <=> 4-Trimethylammoniobutanoate + NADH + H+ (R03283, EC 1.2.1.3, 1.2.1.47). Catalysed by aldehyde dehydrogenase family 9 member A1: 143469793; aldehyde dehydrogenase family 7 member A1: 143463234.
- Procollagen 5-hydroxy-L-lysine <=> 5-(D-Galactosyloxy)-L-lysine-procollagen. UDP-alpha-D-galactose + Procollagen 5-hydroxy-L-lysine <=> UDP + 5-(D-Galactosyloxy)-L-lysine-procollagen (R03380, EC 2.4.1.50). Catalysed by collagen beta-1,O-galactosyltransferase: 143468292.
- L-Hydroxylysine <=> 5-Phosphooxy-L-lysine. GTP + L-Hydroxylysine <=> GDP + 5-Phosphooxy-L-lysine (R03378, EC 2.7.1.81). Catalysed by hydroxylysine kinase: 143446716.
- 1-(1-Alkenyl)-sn-glycero-3-phosphoethanolamine <=> sn-Glycero-3-phosphoethanolamine. 1-(1-Alkenyl)-sn-glycero-3-phosphoethanolamine + H2O <=> Aldehyde + sn-Glycero-3-phosphoethanolamine (R03415, EC 3.3.2.2). Catalysed by alkenylglycerophosphocholine hydrolase: 143449015.
- 1D-myo-Inositol 3,4,5,6-tetrakisphosphate <=> 1D-myo-Inositol 1,3,4,5,6-pentakisphosphate. ATP + 1D-myo-Inositol 3,4,5,6-tetrakisphosphate <=> ADP + 1D-myo-Inositol 1,3,4,5,6-pentakisphosphate (R03479, EC 2.7.1.134). Catalysed by inositol-1,3,4-trisphosphate 5/6-kinase / inositol-tetrakisphosphate 1-kinase: 143461972.
- Phylloquinone <=> Vitamin K1 epoxide. Phylloquinone + Oxidized dithiothreitol + H2O <=> Vitamin K1 epoxide + Dithiothreitol (R03511, EC 1.17.4.4). Catalysed by vitamin-K-epoxide reductase (warfarin-sensitive): 143447004.
- Vitamin K1 epoxide <=> Phylloquinol. Gla protein + Vitamin K1 epoxide + H2O <=> Gla protein precursor + Phylloquinol + CO2 + Oxygen (R05144, EC 4.1.1.90). Catalysed by vitamin K-dependent gamma-carboxylase: 143444692.
- 2-Hydroxyglutarate <=> 2-Oxoglutarate. 2-Hydroxyglutarate + FAD <=> 2-Oxoglutarate + FADH2 (R03534, EC 1.1.99.2). Catalysed by 2-hydroxyglutarate dehydrogenase: 143462964.
- Carbamate <=> Carbamoyl phosphate. ATP + Carbamate <=> ADP + Carbamoyl phosphate (R01395, EC 6.3.5.5). Catalysed by carbamoyl-phosphate synthase / aspartate carbamoyltransferase / dihydroorotase: 143468535.
- L-Selenocysteine <=> L-Alanine + Hydrogen selenide. L-Selenocysteine + Reduced acceptor <=> Hydrogen selenide + L-Alanine + Acceptor (R03599, EC 4.4.1.16). Catalysed by selenocysteine lyase: 143446131.
- Hydrogen selenide <=> Selenophosphoric acid. ATP + Hydrogen selenide + H2O <=> AMP + Selenophosphoric acid + Orthophosphate (R03595, EC 2.7.9.3). Catalysed by selenide, water dikinase: 143459637.
- Selenophosphoric acid <=> L-Selenocysteinyl-tRNA(Sec). O-Phosphoseryl-tRNA(Sec) + Selenophosphoric acid + H2O <=> L-Selenocysteinyl-tRNA(Sec) + 2 Orthophosphate (R08224, EC 2.9.1.2). Catalysed by O-phospho-L-seryl-tRNASec:L-selenocysteinyl-tRNA synthase: 143463202.
- Linoleate <=> Phosphatidylcholine. Phosphatidylcholine + H2O <=> 1-Acyl-sn-glycero-3-phosphocholine + Linoleate (R07064, EC 3.1.1.4). Catalysed by secretory phospholipase A2: 143456509; cytosolic phospholipase A2: 143452001, 143452003, 143452479; calcium-independent phospholipase A2: 143449606.
- Glutaminyl-tRNA <=> L-Glutamine. ATP + L-Glutamine + tRNA(Gln) <=> AMP + Diphosphate + Glutaminyl-tRNA (R03652, EC 6.1.1.18). Catalysed by glutaminyl-tRNA synthetase: 143465617.
- 5,6-Dihydroxyindole-2-carboxylate <=> 5,6-Indolequinone-2-carboxylic acid. 2 5,6-Dihydroxyindole-2-carboxylate + Oxygen <=> 2 5,6-Indolequinone-2-carboxylic acid + 2 H2O (R08965, EC 1.14.18.-). Catalysed by tyrosinase-related protein 1: 143459975.
- 5,6-Dihydroxyindole <=> Indole-5,6-quinone. 2 5,6-Dihydroxyindole + Oxygen <=> 2 Indole-5,6-quinone + 2 H2O (R04884, EC 1.14.18.1). Catalysed by tyrosinase: 143465786.
- 2-Dehydro-3-deoxy-L-fuconate <=> L-Fuconate. L-Fuconate <=> 2-Dehydro-3-deoxy-L-fuconate + H2O (R03688, EC 4.2.1.68). Catalysed by L-fuconate dehydratase: 143462678.
- Tryparedoxin <=> Tryparedoxin disulfide. 2'-Deoxyribonucleoside diphosphate + Tryparedoxin disulfide + H2O <=> Ribonucleoside diphosphate + Tryparedoxin (R08363, EC 1.17.4.1). Catalysed by ribonucleoside-diphosphate reductase subunit M1: 143472149.
- Protein lysine <=> Protein N6-methyl-L-lysine. Protein lysine + S-Adenosyl-L-methionine <=> Protein N6-methyl-L-lysine + S-Adenosyl-L-homocysteine (R03875, EC 2.1.1.354, 2.1.1.355, 2.1.1.356, 2.1.1.357, 2.1.1.361, 2.1.1.60). Catalysed by [histone H3]-lysine9 N-trimethyltransferase SUV39H: 143460170; [histone H3]-lysine4/36 N-trimethyltransferase SMYD: 143462190; [histone H4]-lysine20 N-methyltransferase SETD8: 143465924; [histone H3]-lysine27 N-trimethyltransferase EZH2: 143449415; [histone H3]-lysine36 N-dimethyltransferase SETMAR: 143459497; calmodulin-lysine N-methyltransferase: 143469093.
- Protein N6-methyl-L-lysine <=> Protein N6,N6-dimethyl-L-lysine. S-Adenosyl-L-methionine + Protein N6-methyl-L-lysine <=> S-Adenosyl-L-homocysteine + Protein N6,N6-dimethyl-L-lysine (R04866, EC 2.1.1.354, 2.1.1.355, 2.1.1.356, 2.1.1.357, 2.1.1.60). Catalysed by [histone H3]-lysine9 N-trimethyltransferase SUV39H: 143460170; [histone H3]-lysine4/36 N-trimethyltransferase SMYD: 143462190; [histone H3]-lysine27 N-trimethyltransferase EZH2: 143449415; [histone H3]-lysine36 N-dimethyltransferase SETMAR: 143459497; calmodulin-lysine N-methyltransferase: 143469093.
- Protein N6,N6-dimethyl-L-lysine <=> Protein N6,N6,N6-trimethyl-L-lysine. S-Adenosyl-L-methionine + Protein N6,N6-dimethyl-L-lysine <=> S-Adenosyl-L-homocysteine + Protein N6,N6,N6-trimethyl-L-lysine (R04867, EC 2.1.1.354, 2.1.1.355, 2.1.1.356, 2.1.1.366, 2.1.1.60). Catalysed by [histone H3]-lysine9 N-trimethyltransferase SUV39H: 143460170; [histone H3]-N6,N6-dimethyl-lysine9 N-methyltransferase: 143446529; [histone H3]-lysine4/36 N-trimethyltransferase SMYD: 143462190; [histone H3]-lysine27 N-trimethyltransferase EZH2: 143449415; calmodulin-lysine N-methyltransferase: 143469093.
- Glutaminyl-tRNA <=> L-Glutamyl-tRNA(Gln). Glutaminyl-tRNA + L-Glutamate + Orthophosphate + ADP <=> L-Glutamyl-tRNA(Gln) + L-Glutamine + ATP + H2O (R03905, EC 6.3.5.7). Catalysed by aspartyl-tRNA(Asn)/glutamyl-tRNA(Gln) amidotransferase subunit B: 143449286; aspartyl-tRNA(Asn)/glutamyl-tRNA(Gln) amidotransferase subunit C: 143460518.
- 3-Hydroxyisovaleryl-CoA <=> 3-Methylcrotonyl-CoA. 3-Hydroxyisovaleryl-CoA <=> 3-Methylcrotonyl-CoA + H2O (R04137, EC 4.2.1.17). Catalysed by enoyl-CoA hydratase: 143451497; enoyl-CoA hydratase / long-chain 3-hydroxyacyl-CoA dehydrogenase: 143450153.
- 2-Acyl-1-alkyl-sn-glycero-3-phosphate <=> 1-Alkyl-2-acylglycerol. 2-Acyl-1-alkyl-sn-glycero-3-phosphate + H2O <=> 1-Alkyl-2-acylglycerol + Orthophosphate (R04162, EC 3.1.3.4). Catalysed by phospholipid phosphatase: 143459236.
- (2S,3S)-3-Hydroxy-2-methylbutanoyl-CoA <=> 2-Methylacetoacetyl-CoA. (2S,3S)-3-Hydroxy-2-methylbutanoyl-CoA + NAD+ <=> 2-Methylacetoacetyl-CoA + NADH + H+ (R04203, EC 1.1.1.178, 1.1.1.35). Catalysed by 3-hydroxyacyl-CoA dehydrogenase: 143447912; 3-hydroxyacyl-CoA dehydrogenase / 3-hydroxy-2-methylbutyryl-CoA dehydrogenase: 143461262.
- (2S,3S)-3-Hydroxy-2-methylbutanoyl-CoA <=> 2-Methylbut-2-enoyl-CoA. (2S,3S)-3-Hydroxy-2-methylbutanoyl-CoA <=> 2-Methylbut-2-enoyl-CoA + H2O (R04204, EC 4.2.1.17). Catalysed by enoyl-CoA hydratase: 143451497; enoyl-CoA hydratase / long-chain 3-hydroxyacyl-CoA dehydrogenase: 143450153.
- 2-Methylbut-2-enoyl-CoA <=> (S)-2-Methylbutanoyl-CoA. (S)-2-Methylbutanoyl-CoA + Acceptor <=> 2-Methylbut-2-enoyl-CoA + Reduced acceptor (R03172, EC 1.3.8.1, 1.3.8.7). Catalysed by butyryl-CoA dehydrogenase: 143465105; acyl-CoA dehydrogenase: 143468945.
- CMP-2-aminoethylphosphonate <=> Diacylglyceryl-2-aminoethylphosphonate. CMP-2-aminoethylphosphonate + 1,2-Diacyl-sn-glycerol <=> CMP + Diacylglyceryl-2-aminoethylphosphonate (R04920, EC 2.7.8.1). Catalysed by ethanolaminephosphotransferase: 143450133.
- O-1-Alk-1-enyl-2-acyl-sn-glycero-3-phosphoethanolamine <=> 1-Alkenyl-2-acylglycerol. O-1-Alk-1-enyl-2-acyl-sn-glycero-3-phosphoethanolamine + CMP <=> 1-Alkenyl-2-acylglycerol + CDP-ethanolamine (R07384, EC 2.7.8.1). Catalysed by ethanolaminephosphotransferase: 143450133.
- O-1-Alk-1-enyl-2-acyl-sn-glycero-3-phosphoethanolamine <=> 2-Acyl-1-(1-alkenyl)-sn-glycero-3-phosphate. O-1-Alk-1-enyl-2-acyl-sn-glycero-3-phosphoethanolamine + H2O <=> 2-Acyl-1-(1-alkenyl)-sn-glycero-3-phosphate + Ethanolamine (R07385, EC 3.1.4.4). Catalysed by phospholipase D1/2: 143453408.
- Phosphatidylinositol-3,4,5-trisphosphate <=> 1-Phosphatidyl-D-myo-inositol 4,5-bisphosphate. Phosphatidylinositol-3,4,5-trisphosphate + H2O <=> 1-Phosphatidyl-D-myo-inositol 4,5-bisphosphate + Orthophosphate (R04513, EC 3.1.3.67). Catalysed by phosphatidylinositol-3,4,5-trisphosphate 3-phosphatase and dual-specificity protein phosphatase PTEN: 143451208.
- Phosphatidylinositol-3,4,5-trisphosphate <=> 1-Phosphatidyl-D-myo-inositol 4,5-bisphosphate. ATP + 1-Phosphatidyl-D-myo-inositol 4,5-bisphosphate <=> ADP + Phosphatidylinositol-3,4,5-trisphosphate (R04545, EC 2.7.1.153). Catalysed by phosphatidylinositol-4,5-bisphosphate 3-kinase catalytic subunit alpha/beta/delta: 143449262.
- 5-Hydroxyindoleacetaldehyde <=> 5-Hydroxyindoleacetate. 5-Hydroxyindoleacetaldehyde + NAD+ + H2O <=> 5-Hydroxyindoleacetate + H+ + NADH (R04903, EC 1.2.1.3). Catalysed by aldehyde dehydrogenase family 9 member A1: 143469793; aldehyde dehydrogenase family 7 member A1: 143463234.
- 5-Hydroxykynurenamine <=> 5-Hydroxykynurenine. 5-Hydroxykynurenamine + CO2 <=> 5-Hydroxykynurenine (R04909, EC 4.1.1.28). Catalysed by aromatic-L-amino-acid/L-tryptophan decarboxylase: 143445175, 143470783.
- Selenohomocysteine <=> L-Selenomethionine. Selenohomocysteine + 5-Methyltetrahydropteroyltri-L-glutamate <=> L-Selenomethionine + Tetrahydropteroyltri-L-glutamate (R09365, EC 2.1.1.13). Catalysed by 5-methyltetrahydrofolate--homocysteine methyltransferase: 143459732.
- D-Urobilinogen <=> Bilirubin beta-diglucuronide. Bilirubin beta-diglucuronide + 2 H2O + 3 Reduced acceptor <=> D-Urobilinogen + 2 D-Glucuronate + 3 Acceptor (R04979, EC 3.2.1.31). Catalysed by beta-glucuronidase: 143451553.
- trans-3-Chloroallyl aldehyde <=> trans-3-Chloro-2-propene-1-ol. trans-3-Chloro-2-propene-1-ol + NAD+ <=> trans-3-Chloroallyl aldehyde + NADH + H+ (R05233, EC 1.1.1.1). Catalysed by S-(hydroxymethyl)glutathione dehydrogenase / alcohol dehydrogenase: 143460207.
- cis-3-Chloroallyl aldehyde <=> cis-3-Chloro-2-propene-1-ol. cis-3-Chloro-2-propene-1-ol + NAD+ <=> cis-3-Chloroallyl aldehyde + NADH + H+ (R05234, EC 1.1.1.1). Catalysed by S-(hydroxymethyl)glutathione dehydrogenase / alcohol dehydrogenase: 143460207.
- L-Allothreonine <=> Glycine. L-Allothreonine <=> Glycine + Acetaldehyde (R06171, EC 4.1.2.48). Catalysed by threonine aldolase: 143462872.
- 11H-14,15-EETA <=> 15(S)-HPETE. 15(S)-HPETE <=> 11H-14,15-EETA (R07043, EC 1.14.14.1). Catalysed by cytochrome P450 family 2 subfamily J: 143448661, 143462501.
- 15(S)-HPETE <=> 15H-11,12-EETA (R07042, EC 1.14.14.1). Catalysed by cytochrome P450 family 2 subfamily J: 143448661, 143462501.
- 15H-11,12-EETA <=> 11,12,15-THETA. 15H-11,12-EETA + H2O <=> 11,12,15-THETA (R07044, EC 1.14.14.1). Catalysed by cytochrome P450 family 2 subfamily J: 143448661, 143462501.
- 11H-14,15-EETA <=> 11,14,15-THETA. 11H-14,15-EETA + H2O <=> 11,14,15-THETA (R07045, EC 1.14.14.1). Catalysed by cytochrome P450 family 2 subfamily J: 143448661, 143462501.
- 19(S)-HETE <=> Arachidonate. Arachidonate + [Reduced NADPH---hemoprotein reductase] + Oxygen <=> 19(S)-HETE + [Oxidized NADPH---hemoprotein reductase] + H2O (R07046, EC 1.14.14.1). Catalysed by cytochrome P450 family 2 subfamily J: 143448661, 143462501.
- 9(10)-EpOME <=> Linoleate. Linoleate + Oxygen + NADPH + H+ <=> 9(10)-EpOME + NADP+ + H2O (R07055, EC 1.14.14.1). Catalysed by cytochrome P450 family 2 subfamily J: 143448661, 143462501.
- 12(13)-EpOME <=> Linoleate. Linoleate + Oxygen + NADPH + H+ <=> 12(13)-EpOME + NADP+ + H2O (R07056, EC 1.14.14.1). Catalysed by cytochrome P450 family 2 subfamily J: 143448661, 143462501.
- D-Arabitol <=> D-Xylulose. D-Arabitol + NADP+ <=> D-Xylulose + NADPH + H+ (R07143, EC 1.1.1.287). Catalysed by D-arabinitol dehydrogenase (NADP+): 143450689, 143459641, 143460788.
- D-Arabitol <=> D-Ribulose. D-Arabitol + NADP+ <=> D-Ribulose + NADPH + H+ (R07144, EC 1.1.1.287). Catalysed by D-arabinitol dehydrogenase (NADP+): 143450689, 143459641, 143460788.
- 1-(1-Alkenyl)-sn-glycero-3-phosphoethanolamine <=> O-1-Alk-1-enyl-2-acyl-sn-glycero-3-phosphoethanolamine. O-1-Alk-1-enyl-2-acyl-sn-glycero-3-phosphoethanolamine + H2O <=> 1-(1-Alkenyl)-sn-glycero-3-phosphoethanolamine + Carboxylate (R07379, EC 3.1.1.4). Catalysed by secretory phospholipase A2: 143456509; cytosolic phospholipase A2: 143452001, 143452003, 143452479; calcium-independent phospholipase A2: 143449606.
- 1-(1-Alkenyl)-sn-glycero-3-phosphoethanolamine <=> 1-(1-Alkenyl)-sn-glycero-3-phosphate. 1-(1-Alkenyl)-sn-glycero-3-phosphoethanolamine + H2O <=> 1-(1-Alkenyl)-sn-glycero-3-phosphate + Ethanolamine (R07388, EC 3.1.4.39). Catalysed by lysophospholipase D: 143445721.
- N-Acetyl-D-galactosamine <=> N-Acetyl-alpha-D-galactosamine 1-phosphate. N-Acetyl-D-galactosamine + ATP <=> N-Acetyl-alpha-D-galactosamine 1-phosphate + ADP (R08967, EC 2.7.1.157). Catalysed by N-acetylgalactosamine kinase: 143445733.
- Links Long-chain acyl-CoA and CoA. Long-chain acyl-CoA + H2O <=> Long-chain fatty acid + CoA (R09450, EC 3.1.2.2). Catalysed by acyl-coenzyme A thioesterase 1/2/4: 143463177; acyl-coenzyme A thioesterase 7: 143465885.
- Phosphatidylinositol-3,4,5-trisphosphate <=> 1-Phosphatidyl-1D-myo-inositol 3,4-bisphosphate. Phosphatidylinositol-3,4,5-trisphosphate + H2O <=> 1-Phosphatidyl-1D-myo-inositol 3,4-bisphosphate + Orthophosphate (R09827, EC 3.1.3.36, 3.1.3.86). Catalysed by inositol polyphosphate 5-phosphatase INPP5B/F: 143464943; phosphatidylinositol-3,4,5-trisphosphate 5-phosphatase 2: 143448344; inositol polyphosphate 5-phosphatase INPP5E: 143465808.
- 1D-chiro-Inositol <=> 1-Keto-D-chiro-inositol. 1D-chiro-Inositol + NAD+ <=> 1-Keto-D-chiro-inositol + NADH + H+ (R09951, EC 1.1.1.369). Catalysed by myo-inositol 2-dehydrogenase / D-chiro-inositol 1-dehydrogenase: 143449258.
- 2,3-Epoxymenaquinone <=> Menaquinol. 2,3-Epoxymenaquinone + Gla protein + H2O <=> Menaquinol + Gla protein precursor + CO2 + Oxygen (R09991, EC 4.1.1.90). Catalysed by vitamin K-dependent gamma-carboxylase: 143444692.
- 2,3-Epoxymenaquinone <=> Menaquinone. 2,3-Epoxymenaquinone + Dithiothreitol <=> Menaquinone + Oxidized dithiothreitol + H2O (R09992, EC 1.17.4.4). Catalysed by vitamin-K-epoxide reductase (warfarin-sensitive): 143447004.
- Linamarin <=> Acetone cyanohydrin. Linamarin + H2O <=> Acetone cyanohydrin + beta-D-Glucose (R10040, EC 3.2.1.21). Catalysed by beta-glucosidase: 143445485; beta-glucosidase: 143445533.
- Very-long-chain (3R)-3-hydroxyacyl-CoA <=> Very-long-chain 3-oxoacyl-CoA. Very-long-chain (3R)-3-hydroxyacyl-CoA + NADP+ <=> Very-long-chain 3-oxoacyl-CoA + NADPH + H+ (R10826, EC 1.1.1.330). Catalysed by 17beta-estradiol 17-dehydrogenase / very-long-chain 3-oxoacyl-CoA reductase: 143445066, 143445068.
- 1-Phosphatidyl-1D-myo-inositol 3,5-bisphosphate <=> 1-Phosphatidyl-1D-myo-inositol 5-phosphate. 1-Phosphatidyl-1D-myo-inositol 3,5-bisphosphate + H2O <=> 1-Phosphatidyl-1D-myo-inositol 5-phosphate + Orthophosphate (R10928, EC 3.1.3.95). Catalysed by myotubularin-related protein 1/2: 143452696; myotubularin-related protein 14: 143469024.
- 1-Phosphatidyl-1D-myo-inositol 5-phosphate <=> 1-Phosphatidyl-D-myo-inositol 4,5-bisphosphate. ATP + 1-Phosphatidyl-1D-myo-inositol 5-phosphate <=> ADP + 1-Phosphatidyl-D-myo-inositol 4,5-bisphosphate (R05803, EC 2.7.1.149). Catalysed by 1-phosphatidylinositol-5-phosphate 4-kinase: 143451538.
- (S)-2-Aminobutanoate <=> 2-Oxobutanoate. (S)-2-Aminobutanoate + 2-Oxoglutarate <=> 2-Oxobutanoate + L-Glutamate (R10991, EC 2.6.1.42). Catalysed by branched-chain amino acid aminotransferase: 143464596.
- (S)-2-Aminobutanoate <=> gamma-L-Glutamyl-L-2-aminobutyrate. ATP + L-Glutamate + (S)-2-Aminobutanoate <=> ADP + Orthophosphate + gamma-L-Glutamyl-L-2-aminobutyrate (R10993, EC 6.3.2.2). Catalysed by glutamate---cysteine ligase catalytic subunit: 143463797.
- 1-Phosphatidyl-1D-myo-inositol 3,5-bisphosphate <=> 1-Phosphatidyl-1D-myo-inositol 3-phosphate. 1-Phosphatidyl-1D-myo-inositol 3,5-bisphosphate + H2O <=> 1-Phosphatidyl-1D-myo-inositol 3-phosphate + Orthophosphate (R12124, EC 3.1.3.-). Catalysed by phosphatidylinositol 3,5-bisphosphate 5-phosphatase: 143460264.
- Polyprenol <=> Dolichol. Dolichol + NADP+ <=> Polyprenol + NADPH + H+ (R12299, EC 1.3.1.94). Catalysed by 3-oxo-5-alpha-steroid 4-dehydrogenase 3 / polyprenol reductase: 143458564.
- Dolichol <=> Dolichyl phosphate. CTP + Dolichol <=> CDP + Dolichyl phosphate (R01018, EC 2.7.1.108). Catalysed by dolichol kinase: 143449482.
- Dolichal <=> ditrans,polycis-Polyprenal. Dolichal + NADP+ <=> ditrans,polycis-Polyprenal + NADPH + H+ (R13444, EC 1.3.1.94). Catalysed by 3-oxo-5-alpha-steroid 4-dehydrogenase 3 / polyprenol reductase: 143458564.
- C22972 <=> C22966 + Hexadecanoic acid. C22972 + H2O <=> C22966 + Hexadecanoic acid (R12687, EC 3.-.-.-). Catalysed by GPI inositol-deacylase: 143463511.
- C22966 <=> C22967. C22966 + H2O <=> C22967 + Unsaturated fatty acid (R13395, EC 3.1.1.-). Catalysed by post-GPI attachment to proteins factor 3: 143462017.
- Daidzin <=> Daidzein. Daidzin + H2O <=> Daidzein + beta-D-Glucose (R13051, EC 3.2.1.21). Catalysed by beta-glucosidase: 143445485; beta-glucosidase: 143445533.
- Acyl-[acyl-carrier protein] + Malonyl-[acyl-carrier protein] <=> 3-Oxoacyl-[acyl-carrier protein] + CO2 + Acyl-carrier protein (R02768, EC 2.3.1.179). Catalysed by 3-oxoacyl-[acyl-carrier-protein] synthase II: 143468578.

Other genes on the map
- 143460701: ubiquinol-cytochrome c reductase cytochrome c1 subunit [K00413]
- 143450043: ubiquinol-cytochrome c reductase core subunit 2 [K00415]
- 143458584: ubiquinol-cytochrome c reductase subunit 6 [K00416]
- 143462772: ubiquinol-cytochrome c reductase subunit 8 [K00418]
- 143461676: heparosan-N-sulfate-glucuronate 5-epimerase [K01793; EC 5.1.3.17]
- 143466975: F-type H+-transporting ATPase subunit b [K02127]
- 143461081: F-type H+-transporting ATPase subunit e [K02129]
- 143452662: F-type H+-transporting ATPase subunit f [K02130]
- 143446537: F-type H+-transporting ATPase subunit alpha [K02132]
- 143462468: F-type H+-transporting ATPase subunit beta [K02133; EC 7.1.2.2]
- 143445087: F-type H+-transporting ATPase subunit delta [K02134]
- 143451586: F-type H+-transporting ATPase subunit epsilon [K02135]
- 143449645: F-type H+-transporting ATPase subunit gamma [K02136]
- 143465369: F-type H+-transporting ATPase subunit O [K02137]
- 143448409: F-type H+-transporting ATPase subunit d [K02138]
- 143471214: F-type H+-transporting ATPase subunit g [K02140]
- 143452197: V-type H+-transporting ATPase subunit H [K02144]
- 143446750: V-type H+-transporting ATPase subunit A [K02145; EC 7.1.2.2]
- 143451329: V-type H+-transporting ATPase subunit d [K02146]
- 143459754: V-type H+-transporting ATPase subunit B [K02147]
- 143452010: V-type H+-transporting ATPase subunit C [K02148]
- 143461666: V-type H+-transporting ATPase subunit D [K02149]
- 143445392: V-type H+-transporting ATPase subunit E [K02150]
- 143470525: V-type H+-transporting ATPase subunit F [K02151]
- 143469847: V-type H+-transporting ATPase subunit G [K02152]
- 143469845: V-type H+-transporting ATPase subunit a [K02154]
- 143447517: V-type H+-transporting ATPase 16kDa proteolipid subunit [K02155]
- 143448555: cytochrome c oxidase assembly protein subunit 11 [K02258]
- 143470804: cytochrome c oxidase assembly protein subunit 17 [K02260]
- 143459178: cytochrome c oxidase subunit 4 [K02263]
- 143463484: cytochrome c oxidase subunit 5a [K02264]
- 143449918: cytochrome c oxidase subunit 5b [K02265]
- 143465386: cytochrome c oxidase subunit 6a [K02266]
- 143450307: heparan sulfate N-deacetylase/N-sulfotransferase NDST2 [K02577; EC 3.5.1.-, 2.8.2.8]
- 143459405: MFS transporter, PAT family, solute carrier family 33 (acetyl-CoA transportor), member 1 [K03372; EC 2.3.1.-]
- 143459204: V-type H+-transporting ATPase 21kDa proteolipid subunit [K03661]
- 143460516: V-type H+-transporting ATPase S1 subunit [K03662]
- 143445233: NADH:quinone reductase (non-electrogenic) [K03885; EC 1.6.5.9]
- 143445144: NADH dehydrogenase (ubiquinone) Fe-S protein 4 [K03937]
- 143470776: NADH dehydrogenase (ubiquinone) Fe-S protein 6 [K03939]
- 143457005: NADH dehydrogenase (ubiquinone) 1 alpha subcomplex subunit 2 [K03946]
- 143460698: NADH dehydrogenase (ubiquinone) 1 alpha subcomplex subunit 5 [K03949]
- 143445980: NADH dehydrogenase (ubiquinone) 1 alpha subcomplex subunit 6 [K03950]
- 143468891: NADH dehydrogenase (ubiquinone) 1 alpha subcomplex subunit 8 [K03952]
- 143462737: NADH dehydrogenase (ubiquinone) 1 alpha subcomplex subunit 9 [K03953]
- 143445403: NADH dehydrogenase (ubiquinone) 1 alpha subcomplex subunit 10 [K03954]
- 143453338: NADH dehydrogenase (ubiquinone) 1 alpha/beta subcomplex 1, acyl-carrier protein [K03955]
- 143449825: NADH dehydrogenase (ubiquinone) 1 beta subcomplex subunit 5 [K03961]
- 143459961: NADH dehydrogenase (ubiquinone) 1 beta subcomplex subunit 7 [K03963]
- 143450637: NADH dehydrogenase (ubiquinone) 1 beta subcomplex subunit 8 [K03964]
- 143452107: NADH dehydrogenase (ubiquinone) 1 beta subcomplex subunit 9 [K03965]
- 143464967: NADH dehydrogenase (ubiquinone) 1 beta subcomplex subunit 10 [K03966]
- 143446817: NADH dehydrogenase (ubiquinone) 1 subunit C2 [K03968]
- 143452837: GPI-anchor transamidase subunit GAA1 [K05289]
- 143468223: GPI-anchor transamidase subunit K [K05290]
- 143459196: GPI-anchor transamidase subunit S [K05291]
- 143452027: GPI-anchor transamidase subunit T [K05292]
